Streptomycin biosynthesis in Secundilactobacillus similis DSM 23365 = JCM 2765
Subsystem of Lactobacillus similis DSM 23365 = JCM 2765 (Tjmoutinho/Lactobacillus), a genome-scale metabolic model of Secundilactobacillus similis DSM 23365 = JCM 2765. It holds 4 reactions and 5 genes.
The model file names no subsystems; reactions are grouped by the subsystem or pathway that their identifiers have in BiGG, VMH, KEGG or MetaCyc, so a group may be only a fragment of its pathway.

1. dTDPglucose 4,6-hydro-lyase, EC 4.2.1.46
   dTDPglucose => H2O + dTDP-4-oxo-6-deoxy-D-glucose  (cytosol)
   Genes: 1423804_._4_._peg_._2953

2. 1D-myo-Inositol 3-phosphate phosphohydrolase, EC 3.1.3.25
   H2O + Inositol 3-phosphate => Phosphate + L-Inositol  (cytosol)
   Genes: 1423804_._4_._peg_._2447

3. ATP:streptomycin 6-phosphotransferase, EC 2.7.1.72
   ATP + Streptomycin <=> ADP + Streptomycin 6-phosphate  (cytosol)
   Genes: 1423804_._4_._peg_._3195 or 1423804_._4_._peg_._700

4. ATP:D-glucose 6-phosphotransferase, EC 2.7.1.1, 2.7.1.2
   ATP + D-Glucose <=> ADP + H+ + D-glucose-6-phosphate  (cytosol)
   Genes: 1423804_._4_._peg_._809